Lysine Biosynthesis (SMP0381707)

Organism: Methyloversatilis universalis Fam500
Category: Metabolite Pathway / Metabolic
Propagated by homology from SMP0000794

Description:
Lysine is biosynthesized from L-aspartic acid. L-Aspartic acid can be incorporated into the cell through various methods: C4 dicarboxylate/orotate:H+ symporter, glutamate/aspartate:H+ symporter GltP, dicarboxylate transporter, C4 dicarboxylate/C4 monocarboxylate transporter DauA, and glutamate/aspartate ABC transporter. L-Aspartic acid is phosphorylated by an ATP-driven aspartate kinase resulting in ADP and L-aspartyl-4-phosphate. L-Aspartyl-4-phosphate is then dehydrogenated through an NADPH-driven aspartate semialdehyde dehydrogenase resulting in a release of phosphate, NADP, and L-aspartic 4-semialdehyde (involved in methionine biosynthesis). L-Aspartic 4-semialdehyde interacts with a pyruvic acid through a 4-hydroxy-tetrahydrodipicolinate synthase resulting in a release of hydrogen ion, water, and (2S,4S)-4-hydroxy-2,3,4,5-tetrahydrodipicolinate. The latter compound is then reduced by an NADPH-driven 4-hydroxy-tetrahydrodipicolinate reductase resulting in a release of water, NADP, and (S)-2,3,4,5-tetrahydrodipicolinate, This compound interacts with succinyl-CoA and water through a tetrahydrodipicolinate succinylase resulting in a release of coenzyme A and N-succinyl-2-amino-6-ketopimelate. This compound interacts with L-glutamic acid through an N-succinyldiaminopimelate aminotransferase resulting in oxoglutaric acid and N-succinyl-L,L-2,6-diaminopimelate. The latter compound is then desuccinylated by reacting with water through an N-succinyl-L-diaminopimelate desuccinylase resulting in a succinic acid and L,L-diaminopimelate. This compound is then isomerized through a diaminopimelate epimerase resulting in a meso-diaminopimelate (involved in peptidoglycan biosynthesis I). This compound is then decarboxylated by a diaminopimelate decarboxylase resulting in a release of carbon dioxide and L-lysine. L-Lysine is then incorporated into the lysine degradation pathway. Lysine also regulates its own biosynthesis by repressing dihydrodipicolinate synthase and also by repressing lysine-sensitive aspartokinase 3. Diaminopielate is a precursor for lysine as well as other cell wall components. Synthesis of lysine starts by converting L-aspartic acid (L-aspartate) to L-Aspartyl-4-phosphate by aspartate kinase. L-Aspartyl-4-phosphate transforms to form L-aspartic 4-semialdehyde (L-aspartate semialdehyde) by aspartate semialdehyde dehydrogenase with NADPH. L-aspartic 4-semialdehyde can start the metabolic pathway of synthesis of methionine as well as synthesis of threonine. Aspartate kinase can be regulated by its end product: L-Lysine.